Phenylalanine metabolism in Parabacteroides distasonis (metagenomic species pangenome msp_0012)
Subsystem of Gut microbiome atlas model msp_0012, a genome-scale metabolic model of Parabacteroides distasonis (metagenomic species pangenome msp_0012). It holds 11 reactions.
The model file names no subsystems; reactions are grouped by the subsystem or pathway that their identifiers have in BiGG, VMH, KEGG or MetaCyc, so a group may be only a fragment of its pathway.

reaction | equation | compartment | EC | gene rule | PMID
rxn00171: acetaldehyde:NAD+ oxidoreductase (CoA-acetylating) | NAD + CoA + Acetaldehyde => NADH + Acetyl-CoA + H+ | cytosol | 1.2.1.10 | - | -
rxn00493: L-Phenylalanine:2-oxoglutarate aminotransferase | 2-Oxoglutarate + L-Phenylalanine <=> L-Glutamate + Phenylpyruvate | cytosol | 2.6.1.1, 2.6.1.1, 2.6.1.9, 2.6.1.5, 2.6.1.57, 2.6.1.58, 2.6.1.9 | - | -
rxn00997: Phenyllactate:NAD+ oxidoreductase | NADH + H+ + Phenylpyruvate => NAD + PLCT | cytosol | 1.1.1.222, 1.1.1.237 | - | -
rxn00998: Phenyllactate:NADP+ oxidoreductase | NADP + PLCT <=> NADPH + H+ + Phenylpyruvate | cytosol | 1.1.1.222, 1.1.1.237 | - | -
rxn01156: D-Phenylalanine:2-oxoglutarate aminotransferase | 2-Oxoglutarate + D-Phenylalanine <=> Phenylpyruvate + D-Glutamate | cytosol | 2.6.1.21 | - | -
rxn01037: N-Benzoylglycine amidohydrolase | H2O + Hippurate <=> Glycine + Benzoate | cytosol | 3.5.1.32 | - | -
rxn01426: S-Adenosyl-L-methionine:caffeoyl-CoA 3-O-methyltransferase | S-Adenosyl-L-methionine + Caffeoyl-CoA => S-Adenosyl-homocysteine + H+ + Feruloyl-CoA | cytosol | 2.1.1.104 | - | -
rxn01610: Phenylpropanoate:NAD+ delta2-oxidoreductase | NADH + H+ + (E)-Cinnamate => NAD + Phenylpropanoate | cytosol | 1.3.1.31 | - | -
rxn01772: Phenylglyoxylate:NAD+ oxidoreductase | NAD + CoA + Benzoylformate => NADH + CO2 + Benzoyl-CoA | cytosol | 1.2.1.58 | - | -
rxn01843: 2-phenylacetamide amidohydrolase | H2O + H+ + 2-Phenylacetamide <=> NH3 + PACT | cytosol | 3.5.1.4 | - | -
rxn01842: Phenylacetate:CoA ligase | ATP + CoA + PACT => PPi + AMP + Phenylacetyl-CoA | cytosol | 6.2.1.30 | - | -